AGORA2 Escherichia coli MS 116 1: Thiamine metabolism
Organism: Escherichia coli MS 116 1
15 reactions and 21 genes.

1. 4-amino-5-hydroxymethyl-2-methylpyrimidine synthetase (AHMMPS)
   5-amino-1-(5-phospho-D-ribosyl)imidazole + Water => 4-Amino-5-hydroxymethyl-2-methylpyrimidine + glycolaldehyde + 0.5 O2 + hydrogenphosphate  (cytosol)
   Genes: HMPREF9541_RS17990
   MetaNetX MNXR80464

2. hydroxymethylpyrimidine kinase (ATP) (HMPK1), EC 2.7.1.49
   4-Amino-5-hydroxymethyl-2-methylpyrimidine + ATP => 4-Amino-2-methyl-5-phosphomethylpyrimidine + ADP + proton  (cytosol)
   Genes: HMPREF9541_RS16415
   MetaNetX MNXR2985

3. phosphomethylpyrimidine kinase (PMPK), EC 2.7.4.7
   4-Amino-2-methyl-5-phosphomethylpyrimidine + ATP => 2-Methyl-4-amino-5-hydroxymethylpyrimidine diphosphate + ADP  (cytosol)
   Genes: 749538.3.1321_18.peg
   MetaNetX MNXR69768

4. thiamine-phosphate diphosphorylase (TMPPP), EC 2.5.1.3
   2-Methyl-4-amino-5-hydroxymethylpyrimidine diphosphate + 4-Methyl-5-(2-phosphoethyl)-thiazole + proton => Diphosphate + Thiamin monophosphate  (cytosol)
   Genes: HMPREF9541_RS17985
   MetaNetX MNXR55960

5. Thiamin Phosphatase (THMP), EC 3.1.3.1, 3.1.3.100, 3.1.3.2
   Water + Thiamin monophosphate => hydrogenphosphate + Thiamin  (cytosol)
   KEGG R02135; MetaNetX MNXR104823

6. thiamine kinase (TMK), EC 2.7.1.89
   ATP + Thiamin => ADP + proton + Thiamin monophosphate  (cytosol)
   Genes: HMPREF9541_RS0123075 or WP_001116592.1

7. thiamine-phosphate kinase (TMPK), EC 2.7.4.16
   ATP + Thiamin monophosphate => ADP + Thiamine diphosphate  (cytosol)
   Genes: WP_000742109.1 or HMPREF9541_RS16000

8. Thiamine-phosphate diphosphorylase (TMPPP_1)
   2-Methyl-4-amino-5-hydroxymethylpyrimidine diphosphate + 4-Methyl-5-[2-(phosphonooxy)ethyl]-1,3-thiazole-2-carboxylate + 2 proton <=> Carbon dioxide + Diphosphate + Thiamin monophosphate  (cytosol)
   Genes: 749538.3.953_5.peg

9. thiaminase (TMN), EC 3.5.99.2
   Water + Thiamin => 4-Amino-5-hydroxymethyl-2-methylpyrimidine + 4-Methyl-5-(2-hydroxyethyl)-thiazole + proton  (cytosol)
   Genes: WP_000766900.1 or HMPREF9541_RS03290 or WP_001237072.1
   MetaNetX MNXR5106

10. hydroxyethylthiazole kinase (HETZK), EC 2.7.1.50
   4-Methyl-5-(2-hydroxyethyl)-thiazole + ATP => 4-Methyl-5-(2-phosphoethyl)-thiazole + ADP + proton  (cytosol)
   Genes: WP_001195564.1 or HMPREF9541_RS16410
   MetaNetX MNXR2946

11. 4-amino-2-methyl-5-phosphomethylpyrimidine synthetase (AMPMS2)
   5-amino-1-(5-phospho-D-ribosyl)imidazole + Water + Nicotinamide adenine dinucleotide => 4-Amino-2-methyl-5-phosphomethylpyrimidine + 2 Formate + 3 proton + Nicotinamide adenine dinucleotide - reduced  (cytosol)
   MetaNetX MNXR68362

12. 4-amino-2-methyl-5-phosphomethylpyrimidine synthetase (AMPMS3)
   5-amino-1-(5-phospho-D-ribosyl)imidazole + S-Adenosyl-L-methionine => 4-Amino-2-methyl-5-phosphomethylpyrimidine + carbon monoxide + 5-Deoxyadenosine + Formate + 2 proton + L-methionine  (cytosol)
   Genes: 749538.3.952_16.peg

13. tRNA uracil 4-sulfurtransferase (THII)
   Adenylyl-[ThiS protein] + S-sulfanylcysteine-[IscS protein] + Nicotinamide adenine dinucleotide phosphate - reduced <=> AMP + HS-[IscS protein] + Nicotinamide adenine dinucleotide phosphate + Thiocarboxy-[ThiS protein]  (cytosol)
   Genes: 749538.3.1416_15.peg

14. Thiazole synthase (DXYTST)
   1-deoxy-D-xylulose 5-phosphate + Iminoglycine + Thiocarboxy-[ThiS protein] <=> 2-[(2R,5Z)-2-Carboxy-4-methylthiazol-5(2H)-ylidene]ethyl phosphate + 2 Water + proton + [ThiS protein]  (cytosol)
   Genes: 749538.3.956.peg

15. thiazole phosphate synthesis (THZPSN)
   ATP + L-cysteine + 1-deoxy-D-xylulose 5-phosphate + L-tyrosine => 4-Hydroxy-benzyl alcohol + 4-Methyl-5-(2-phosphoethyl)-thiazole + L-alanine + AMP + Carbon dioxide + Water + proton + Diphosphate  (cytosol)
   Genes: HMPREF9541_RS17970 and HMPREF9541_RS17980 and unknown gene and HMPREF9541_RS17975 and WP_000577988.1 and unknown gene
   MetaNetX MNXR69971

Genes: HMPREF9541_RS17990, 749538.3.952_16.peg, 749538.3.956.peg, WP_001195564.1, HMPREF9541_RS16410, HMPREF9541_RS16415, 749538.3.1321_18.peg, 749538.3.1416_15.peg, HMPREF9541_RS17970, HMPREF9541_RS17980, HMPREF9541_RS17975, WP_000577988.1, HMPREF9541_RS0123075, WP_001116592.1, WP_000766900.1, HMPREF9541_RS03290, WP_001237072.1, WP_000742109.1, HMPREF9541_RS16000, HMPREF9541_RS17985, 749538.3.953_5.peg